One subsystem of EMBL GEMs Chlorobium phaeobacteroides DSM 266, a genome-scale metabolic model of Chlorobium phaeobacteroides DSM 266: 3 reactions and 4 genes.
The model file names no subsystems; reactions are grouped by the subsystem or pathway that their identifiers have in BiGG, VMH, KEGG or MetaCyc, so a group may be only a fragment of its pathway.

1. Deoxycytidine kinase, EC 2.7.1.145, 2.7.1.213, 2.7.1.74
   ATP + Deoxycytidine => ADP + DCMP + H+  (cytosol)

2. Phosphoribosylformylglycinamidine synthase, EC 6.3.5.3
   ATP + N2-Formyl-N1-(5-phospho-D-ribosyl)glycinamide + L-Glutamine + H2O => ADP + 2-(Formamido)-N1-(5-phospho-D-ribosyl)acetamidine + L-Glutamate + 2 H+ + Phosphate  (cytosol)
   Genes: WP_011745122.1 and WP_011745486.1 and WP_011745487.1

3. Phosphoribosylaminoimidazole synthetase, EC 6.3.3.1
   ATP + 2-(Formamido)-N1-(5-phospho-D-ribosyl)acetamidine => ADP + 5-amino-1-(5-phospho-D-ribosyl)imidazole + H+ + Phosphate  (cytosol)
   Genes: WP_011746345.1

Genes: WP_011746345.1, WP_011745122.1, WP_011745486.1, WP_011745487.1

Subsystem: Nucleotides and nucleic acids